lipid IVA biosynthesis (Vibrio cholerae serogroup O1 El Tor) in an organism or community that the file does not name
Subsystem of BF (cumbof/muODE), a genome-scale metabolic model of an organism or community that the file does not name. It holds 6 reactions and 6 genes.

- UDP-N-acetylglucosamine + HMA -> UDP-3-O-(beta-hydroxymyristoyl)-N-acetylglucosamine + ACP in the cytosol. (R)-3-Hydroxytetradecanoly-[acyl-carrier-protein]:UDP-N-acetyl-glucosamine 3-O-(3-hydroxytetradecanoyl)transferase (EC 2.3.1.129), encoded by CR626927_1_788.
- H2O + UDP-3-O-(beta-hydroxymyristoyl)-N-acetylglucosamine <-> Acetate + UDP-3-O-(beta-hydroxymyristoyl)-D-glucosamine in the cytosol. UDP-3-O-[(3R)-3-hydroxymyristoyl]-N-acetylglucosamine amidohydrolase (EC 3.5.1.108), encoded by CR626927_1_789.
- UDP-3-O-(beta-hydroxymyristoyl)-D-glucosamine + HMA -> H+ + UDP-2,3-bis(3-hydroxytetradecanoyl)glucosamine + ACP in the cytosol. (3R)-3-hydroxymyristoyl-[acyl-carrier protein]:UDP-3-O-[(3R)-3-hydroxymyristoyl]-alpha-D-glucosamine N-acetyltransferase (EC 2.3.1.191), encoded by CR626927_1_790.
- H2O + UDP-2,3-bis(3-hydroxytetradecanoyl)glucosamine -> 2 H+ + UMP + Lipid X in the cytosol. UDP-2,3-bis[(3R)-3-hydroxymyristoyl]-alpha-D-glucosamine 2,3-bis[(3R)-3-hydroxymyristoyl]-beta-D-glucosaminyl 1-phosphate phosphohydrolase (EC 3.6.1.54), encoded by CR626927_1_406.
- UDP-2,3-bis(3-hydroxytetradecanoyl)glucosamine + Lipid X <-> UDP + Lipid A disaccharide in the cytosol. UDP-2,3-bis(3-hydroxytetradecanoyl)glucosamine:2,3-bis-(3-hydroxytetradecanoyl)-alpha-D-glucosaminyl-1-phosphate 2,3-bis(3-hydroxytetradecanoyl)-glucosaminyltransferase (EC 2.4.1.182), encoded by CR626927_1_665.
- ATP + Lipid A disaccharide -> H+ + ADP + Lipid IV(A) in the cytosol. ATP:2,3,2',3'-tetrakis(3-hydroxytetradecanoyl)-D-glucosaminyl-beta-D-1,6-glucosaminyl-alpha-phosphate 4-O'-phosphotransferase (EC 2.7.1.130), encoded by CR626927_1_3209.

Genes: CR626927_1_406, CR626927_1_789, CR626927_1_665, CR626927_1_3209, CR626927_1_790, CR626927_1_788